Lipids IsoprenoidsMetabolism in an organism or community that the file does not name
Subsystem of iTH366_modified_tewari (Nexia23/Plasmodium_abs_FBA), a genome-scale metabolic model of an organism or community that the file does not name. It holds 12 reactions and 11 genes.

reaction | equation | compartment | EC | gene rule | PMID
Triose-phosphate isomerase | Dihydroxyacetone-phosphate <-> Glyceraldehyde-3-phosphate | cyto | 5.3.1.1 | PF14_0378 | -
Triose-phosphate isomerase | Dihydroxyacetone-phosphate <-> Glyceraldehyde-3-phosphate | apico | - | PFC0831w | -
1-deoxy-D-xylulose-5-phosphate synthase | Glyceraldehyde-3-phosphate + H + Pyruvate -> CO2 + 1-deoxy-D-xylulose-5-phosphate | apico | - | MAL13P1_186 | -
1-deoxy-D-xylulose-5-phosphate reductoisomerase | 1-deoxy-D-xylulose-5-phosphate + H + Nicotinamide-adenine-dinucleotide-phosphate-reduced -> 2-C-methyl-D-erythritol-4-phosphate + Nicotinamide-adenine-dinucleotide-phosphate | apico | - | PF14_0641 | -
2-C-methyl-D-erythritol 4-phosphate cytidylyltransferase | 2-C-methyl-D-erythritol-4-phosphate + CTP + H -> 4-cytidine-5-diphospho-2-C-methyl-D-erythritol + Diphosphate | apico | - | PFA0340w | -
4-(cytidine 5'-diphospho)-2-C-methyl-D-erythritol kinase | 4-cytidine-5-diphospho-2-C-methyl-D-erythritol + ATP -> 2-phospho-4-cytidine-5-diphospho-2-C-methyl-D-erythritol + ADP + H | apico | - | PFE0150c | -
2-C-methyl-D-erythritol 2,4-cyclodiphosphate synthase | 2-phospho-4-cytidine-5-diphospho-2-C-methyl-D-erythritol -> 2-C-methyl-D-erythritol-2-4-cyclodiphosphate + CMP | apico | - | PFB0420w | -
MECDPDH2 ap | 2-C-methyl-D-erythritol-2-4-cyclodiphosphate + Nicotinamide-adenine-dinucleotide-phosphate-reduced -> 1-hydroxy-2-methyl-2-E-butenyl-4-diphosphate + H2O + Nicotinamide-adenine-dinucleotide-phosphate | apico | - | PF10_0221 | -
4-hydroxy-3-methylbut-2-enyl diphosphate reductase | 1-hydroxy-2-methyl-2-E-butenyl-4-diphosphate + H + Nicotinamide-adenine-dinucleotide-phosphate-reduced -> Dimethylallyl-diphosphate + H2O + Nicotinamide-adenine-dinucleotide-phosphate | apico | - | PFA0225w | -
4-hydroxy-3-methylbut-2-enyl diphosphate reductase | 1-hydroxy-2-methyl-2-E-butenyl-4-diphosphate + H + Nicotinamide-adenine-dinucleotide-phosphate-reduced -> H2O + Isopentenyl-diphosphate + Nicotinamide-adenine-dinucleotide-phosphate | apico | - | PFA0225w | -
pyruvate kinase | ADP + H + Phosphoenolpyruvate -> ATP + Pyruvate | cyto | 2.7.1.40 | PFF1300w | -
pyruvate kinase | ADP + H + Phosphoenolpyruvate -> ATP + Pyruvate | apico | - | PF10_0363 | -